One carbon pool by folate - Sphingobium sp. EP60837
KEGG pathway sphb00670
Organism: Sphingobium sp. EP60837 (Prokaryotes > Bacteria > Alphaproteobacteria > Sphingobium)
Projected from a reference pathway through KEGG orthologs, so not all of it need apply to this organism.
Class: Metabolism > Metabolism of cofactors and vitamins

[C1-unit interconversion, prokaryotes (module M00140, partly present)]
1. Tetrahydrofolate <=> 5,10-Methylenetetrahydrofolate. 5,10-Methylenetetrahydrofolate + Glycine + H2O <=> Tetrahydrofolate + L-Serine (R00945, EC 2.1.2.1). Catalysed by glycine hydroxymethyltransferase: glyA (EP837_00302).
2. 5,10-Methylenetetrahydrofolate <=> 5,10-Methenyltetrahydrofolate. 5,10-Methylenetetrahydrofolate + NADP+ <=> 5,10-Methenyltetrahydrofolate + NADPH (R01220, EC 1.5.1.5). Catalysed by methylenetetrahydrofolate dehydrogenase (NADP+) / methenyltetrahydrofolate cyclohydrolase: folD (EP837_01010), EP837_03833.
3. 5,10-Methenyltetrahydrofolate <=> 10-Formyltetrahydrofolate. 5,10-Methenyltetrahydrofolate + H2O <=> 10-Formyltetrahydrofolate + H+ (R01655, EC 3.5.4.9). Catalysed by methylenetetrahydrofolate dehydrogenase (NADP+) / methenyltetrahydrofolate cyclohydrolase: folD, EP837_03833.
4. 10-Formyltetrahydrofolate <=> Tetrahydrofolate. Reaction R00943. No gene is listed for this step.

[Methionine degradation (module M00035, partly present)]
1. L-Methionine => S-Adenosyl-L-methionine. Orthophosphate + Diphosphate + S-Adenosyl-L-methionine <=> ATP + L-Methionine + H2O (R00177, EC 2.5.1.6). Catalysed by S-adenosylmethionine synthetase: metK (EP837_02263).
2. S-Adenosyl-L-methionine => S-Adenosyl-L-homocysteine. Reaction R04858. No gene is listed for this step.
3. S-Adenosyl-L-homocysteine => L-Homocysteine. S-Adenosyl-L-homocysteine + H2O <=> Adenosine + L-Homocysteine (R00192, EC 3.13.2.1). Catalysed by adenosylhomocysteinase: ahcY (EP837_00192).
4. L-Serine + L-Homocysteine => L-Cystathionine. Reaction R01290. No gene is listed for this step.

[Further reactions]
* 5-Methyltetrahydrofolate <=> Tetrahydrofolate. 5-Methyltetrahydrofolate + L-Homocysteine <=> Tetrahydrofolate + L-Methionine (R00946, EC 2.1.1.13). Catalysed by 5-methyltetrahydrofolate--homocysteine methyltransferase: metH (EP837_01024), EP837_01025.
* Tetrahydrofolate <=> 5,10-Methylenetetrahydrofolate. [Protein]-S8-aminomethyldihydrolipoyllysine + Tetrahydrofolate <=> Dihydrolipoylprotein + 5,10-Methylenetetrahydrofolate + Ammonia (R04125, EC 2.1.2.10). Catalysed by glycine cleavage system T protein (aminomethyltransferase): gcvT (EP837_02190).
* 5,10-Methylenetetrahydrofolate <=> Dihydrofolate. dUMP + 5,10-Methylenetetrahydrofolate <=> Dihydrofolate + dTMP (R02101, EC 2.1.1.45). Catalysed by thymidylate synthase: thyA (EP837_02338).
* Dihydrofolate <=> Tetrahydrofolate. Tetrahydrofolate + NAD+ <=> Dihydrofolate + NADH + H+ (R00936, EC 1.5.1.3). Catalysed by dihydrofolate reductase: folA (EP837_00526).
* Dihydrofolate <=> Tetrahydrofolate. Tetrahydrofolate + NADP+ <=> Dihydrofolate + NADPH + H+ (R00939, EC 1.5.1.3). Catalysed by dihydrofolate reductase: folA.
* 5,10-Methylenetetrahydrofolate => 5-Methyltetrahydrofolate. 5-Methyltetrahydrofolate + NAD+ <=> 5,10-Methylenetetrahydrofolate + NADH + H+ (R07168, EC 1.5.1.54). Catalysed by methylenetetrahydrofolate reductase (NADH): metF (EP837_01026).
* 5,10-Methenyltetrahydrofolate => Folinic acid. Folinic acid <=> 5,10-Methenyltetrahydrofolate + H2O (R02300, EC 2.1.2.10). Catalysed by glycine cleavage system T protein (aminomethyltransferase): gcvT.
* Folinic acid => 5,10-Methenyltetrahydrofolate. ATP + Folinic acid + H+ <=> ADP + Orthophosphate + 5,10-Methenyltetrahydrofolate (R02301, EC 6.3.3.2). Catalysed by 5-formyltetrahydrofolate cyclo-ligase: EP837_02347.
* 5,10-Methenyltetrahydrofolate => Tetrahydrofolate. 5'-Phosphoribosylglycinamide + 5,10-Methenyltetrahydrofolate + H2O <=> 5'-Phosphoribosyl-N-formylglycinamide + Tetrahydrofolate (R04326, EC 2.1.2.2). Catalysed by phosphoribosylglycinamide formyltransferase 1: purN (EP837_01019).
* 10-Formyltetrahydrofolate => Tetrahydrofolate. 10-Formyltetrahydrofolate + H2O <=> Formate + Tetrahydrofolate (R00944, EC 3.5.1.10). Catalysed by formyltetrahydrofolate deformylase: purU (EP837_00418), EP837_03801.
* 10-Formyltetrahydrofolate <=> Tetrahydrofolate. 10-Formyltetrahydrofolate + 5'-Phosphoribosylglycinamide <=> Tetrahydrofolate + 5'-Phosphoribosyl-N-formylglycinamide (R04325, EC 2.1.2.2). Catalysed by phosphoribosylglycinamide formyltransferase 1: purN.
* 10-Formyltetrahydrofolate <=> Tetrahydrofolate. 10-Formyltetrahydrofolate + 1-(5'-Phosphoribosyl)-5-amino-4-imidazolecarboxamide <=> Tetrahydrofolate + 1-(5'-Phosphoribosyl)-5-formamido-4-imidazolecarboxamide (R04560, EC 2.1.2.3). Catalysed by phosphoribosylaminoimidazolecarboxamide formyltransferase / IMP cyclohydrolase: purH (EP837_01327).
* Folate => Tetrahydrofolate. Tetrahydrofolate + 2 NAD+ <=> Folate + 2 NADH + 2 H+ (R00937, EC 1.5.1.3). Catalysed by dihydrofolate reductase: folA.
* Folate => Tetrahydrofolate. Tetrahydrofolate + 2 NADP+ <=> Folate + 2 NADPH + 2 H+ (R00940, EC 1.5.1.3). Catalysed by dihydrofolate reductase: folA.
* Folate <=> Dihydrofolate. Dihydrofolate + NAD+ <=> Folate + NADH + H+ (R02235, EC 1.5.1.3). Catalysed by dihydrofolate reductase: folA.
* Folate <=> Dihydrofolate. Dihydrofolate + NADP+ <=> Folate + NADPH + H+ (R02236, EC 1.5.1.3). Catalysed by dihydrofolate reductase: folA.

[Other genes on the map]
* EP837_02192: Glycine dehydrogenase (aminomethyl-transferring) [K00282; EC 1.4.4.2]
* EP837_02193: Glycine dehydrogenase (aminomethyl-transferring) [K00283; EC 1.4.4.2]
* sthA (EP837_00678): NAD(P)(+) transhydrogenase (Si-specific) [K00382; EC 1.8.1.4]
* pdhD (EP837_02578): Dihydrolipoyl dehydrogenase [K00382; EC 1.8.1.4]
* EP837_02191: Glycine cleavage system H protein [K02437]

[Modules complete in this genome]
* Glycine cleavage system (M00621)
